Propanoate metabolism in an organism or community that the file does not name
Subsystem of GFM_MEintmetabat2729_SEED_model (celawson87/reverseEcology), a genome-scale metabolic model of an organism or community that the file does not name. It holds 4 reactions and 4 genes.
The model file names no subsystems; reactions are grouped by the subsystem or pathway that their identifiers have in BiGG, VMH, KEGG or MetaCyc, so a group may be only a fragment of its pathway.

- Glycerone-phosphate -> H+ + Phosphate + 2-Oxopropanal in the cytosol_0. Glycerone-phosphate phospho-lyase (EC 4.2.3.3), encoded by kb|g.236111.CDS.162 or kb|g.236111.CDS.1418.
- CoA + Propionyladenylate -> Propionyl-CoA + AMP in the cytosol_0. Propinol adenylate:CoA ligase (AMP-forming) (EC 6.2.1.17), encoded by kb|g.236111.CDS.893.
- ATP + Propionate + CoA <-> Propionyl-CoA + Phosphate + ADP in the cytosol_0. Propanoate:CoA ligase (ADP-forming) (EC 6.2.1.13), encoded by kb|g.236111.CDS.1427 and kb|g.236111.CDS.893.
- PPi + Propionyladenylate -> H+ + ATP + Propionate in the cytosol_0. Propanoate:CoA ligase (AMP-forming) (EC 6.2.1.17), encoded by kb|g.236111.CDS.893.